Pentose phosphate pathway in Arabidopsis thaliana
Subsystem of iRS1597 (opencobra/m_model_collection), a genome-scale metabolic model of Arabidopsis thaliana. It holds 19 reactions and 29 genes.
The model file names no subsystems; reactions are grouped by the subsystem or pathway that their identifiers have in BiGG, VMH, KEGG or MetaCyc, so a group may be only a fragment of its pathway.

- 5-Phospho-alpha-D-ribose 1-diphosphate + AMP + 2 H+ ⇌ D-Ribose 5-phosphate + ATP in the cytoplasm. ATP:D-ribose-5-phosphate diphosphotransferase, encoded by PRS2 or AT2G35390 or AT2G44530.
- D-Ribulose 5-phosphate ⇌ D-Ribose 5-phosphate in the cytoplasm. D-ribose-5-phosphate aldose-ketose-isomerase, encoded by RSW10 and RPI2 and EMB3119 and RSW10 and RPI2 and EMB3119.
- D-Ribose 5-phosphate + D-Xylulose 5-phosphate ⇌ D-Glyceraldehyde 3-phosphate + Sedoheptulose 7-phosphate in the cytoplasm. Sedoheptulose-7-phosphate:D-glyceraldehyde-3-phosphate, encoded by AT3G60750.
- D-Erythrose 4-phosphate + beta-D-Fructose 6-phosphate ⇌ Sedoheptulose 7-phosphate + D-Glyceraldehyde 3-phosphate in the cytoplasm. sedoheptulose-7-phosphate:D-glyceraldehyde-3-phosphate, no gene assigned.
- D-Erythrose 4-phosphate + D-Xylulose 5-phosphate ⇌ D-Glyceraldehyde 3-phosphate + beta-D-Fructose 6-phosphate in the cytoplasm. beta-D-Fructose 6-phosphate:D-glyceraldehyde-3-phosphate, encoded by AT3G60750.
- 6-Phospho-D-gluconate + NADP+ → D-Ribulose 5-phosphate + NADPH + CO2 in the plastid. 6-phospho-D-gluconate:NADP+ 2-oxidoreductase (decarboxylating), encoded by AT1G64190 and AT3G02360 and AT5G41670.
- D-Ribulose 5-phosphate ⇌ D-Ribose 5-phosphate in the plastid. D-ribose-5-phosphate aldose-ketose-isomerase, encoded by RSW10 and RPI2 and EMB3119 and RSW10 and RPI2 and EMB3119.
- D-Ribose 5-phosphate + D-Xylulose 5-phosphate ⇌ Sedoheptulose 7-phosphate + D-Glyceraldehyde 3-phosphate in the plastid. Sedoheptulose-7-phosphate:D-glyceraldehyde-3-phosphate, encoded by AT2G45290 and AT3G60750.
- D-Erythrose 4-phosphate + beta-D-Fructose 6-phosphate ⇌ Sedoheptulose 7-phosphate + D-Glyceraldehyde 3-phosphate in the plastid. sedoheptulose-7-phosphate:D-glyceraldehyde-3-phosphate, encoded by AT1G12230 and TRA2.
- D-Erythrose 4-phosphate + D-Xylulose 5-phosphate ⇌ D-Glyceraldehyde 3-phosphate + beta-D-Fructose 6-phosphate in the plastid. beta-D-Fructose 6-phosphate:D-glyceraldehyde-3-phosphate, encoded by AT2G45290 and AT3G60750.
- D-Xylulose 5-phosphate ⇌ D-Ribulose 5-phosphate in the plastid. D-Ribulose-5-phosphate 3-epimerase, encoded by RPE.
- D-Xylulose 5-phosphate ⇌ D-Ribulose 5-phosphate in the cytoplasm. D-Ribulose-5-phosphate 3-epimerase, encoded by AT1G63290 and AT3G01850 and RPE.
- 6-Phospho-D-gluconate + ADP + 2 H+ → D-Gluconic acid + ATP in the cytoplasm. ATP:D-Gluconate 6-phosphotransferase, encoded by AT2G16790.
- 6-Phospho-D-gluconate + H+ ⇌ D-Glucono-1,5-lactone 6-phosphate + H2O in the cytoplasm. 6-Phospho-D-glucono-1,5-lactone lactonohydrolase, encoded by PGL1 or PGL2 or PGL4 or PGL5.
- 6-Phospho-D-gluconate + H+ ⇌ D-Glucono-1,5-lactone 6-phosphate + H2O in the plastid. 6-Phospho-D-glucono-1,5-lactone lactonohydrolase, encoded by PGL1 or PGL2 or EMB2024.
- beta-D-Glucose 6-phosphate + NADP+ → NADPH + D-Glucono-1,5-lactone 6-phosphate + H+ in the cytoplasm. beta-D-Glucose-6-phosphate:NADP+ 1-oxoreductase, encoded by G6PD5 or G6PD6.
- beta-D-Glucose 6-phosphate + NADP+ → D-Glucono-1,5-lactone 6-phosphate + NADPH + H+ in the plastid. beta-D-Glucose-6-phosphate:NADP+ 1-oxoreductase, encoded by G6PD4 or G6PD3 or G6PD2 or G6PD1.
- ATP + Deoxyribose ⇌ 2-Deoxy-D-ribose 5-phosphate + 2 H+ + ADP in the cytoplasm. Deoxyribokinase, encoded by AT1G17160.
- 2-Deoxy-D-ribose 5-phosphate ⇌ 2-Deoxy-D-ribose 1-phosphate in the cytoplasm. 2-Deoxy-D-ribose 1-phosphate 1,5-phosphomutase, no gene assigned.